Glutamicibacter_sp_S15_bc15_testmultiplegenomes (TheMEMOLab/SalmonMicrobialGenomeAtlas_SMGA): Porphyrin and chlorophyll metabolism
Organism: an organism or community that the file does not name
17 reactions and 11 genes.
The model file names no subsystems; reactions are grouped by the subsystem or pathway that their identifiers have in BiGG, VMH, KEGG or MetaCyc, so a group may be only a fragment of its pathway.

1. 5 aminolevulinate hydro lyase adding 5 aminolevulinate and cyclizing porphobilinogen forming (R_rxn00029), EC 4.2.1.24
   2 5-Amino-4-oxopentanoate -> 2 H2O + H+ + Porphobilinogen  (cytosol)
   Genes: Glutamicibacter_sp._S15_bc15__testmultiplegenomes.RAST.CDS.3030

2. porphobilinogen 4 2 carboxyethyl 3 carboxymethylpyrrol 2 ylmethyltransferase hydrolysing (R_rxn00060), EC 2.5.1.61, 4.3.1.8
   H2O + 4 Porphobilinogen -> 4 Ammonium + Hydroxymethylbilane  (cytosol)
   Genes: Glutamicibacter_sp._S15_bc15__testmultiplegenomes.RAST.CDS.3032

3. Hydroxymethylbilane hydro lyasecyclizing (R_rxn02264), EC 4.2.1.75
   Hydroxymethylbilane <-> H2O + Uroporphyrinogen III  (cytosol)
   Genes: (Glutamicibacter_sp._S15_bc15__testmultiplegenomes.RAST.CDS.3638 or Glutamicibacter_sp._S15_bc15__testmultiplegenomes.RAST.CDS.3637) or Glutamicibacter_sp._S15_bc15__testmultiplegenomes.RAST.CDS.3031

4. Uroporphyrinogen III carboxy lyase (R_rxn02288), EC 4.1.1.37
   4 H+ + Uroporphyrinogen III -> 4 CO2 + Coproporphyrinogen III  (cytosol)
   Genes: Glutamicibacter_sp._S15_bc15__testmultiplegenomes.RAST.CDS.3037

5. S 4 Amino 5 oxopentanoate 4 5 aminomutase (R_rxn01629), EC 5.4.3.8
   5-Amino-4-oxopentanoate <-> L-Glutamate 1-semialdehyde  (cytosol)
   Genes: Glutamicibacter_sp._S15_bc15__testmultiplegenomes.RAST.CDS.3029 or Glutamicibacter_sp._S15_bc15__testmultiplegenomes.RAST.CDS.3028

6. S Adenosyl L methionine uroporphyrin III C methyltransferase (R_rxn02056), EC 4.99.1.4
   2 H+ + Siroheme <-> Fe2+ + Sirohydrochlorin  (cytosol)
   Genes: Glutamicibacter_sp._S15_bc15__testmultiplegenomes.RAST.CDS.2720

7. protoporphyrinogen IX oxygen oxidoreductase (R_rxn02304), EC 1.3.3.4
   3 O2 + 2 Protoporphyrinogen IX -> 6 H2O + 2 Protoporphyrin  (cytosol)
   Genes: Glutamicibacter_sp._S15_bc15__testmultiplegenomes.RAST.CDS.3036

8. S Adenosyl L methionine uroporphyrin III C methyltransferase (R_rxn02774), EC 1.3.1.76
   NAD+ + Dihydrosirohydrochlorin -> 2 H+ + NADH + Sirohydrochlorin  (cytosol)
   Genes: unknown gene

9. Nicotinate nucleotide dimethylbenzimidazole phospho D ribosyltransferase (R_rxn02897), EC 2.4.2.21
   Nicotinate D-ribonucleotide + 5,6-Dimethylbenzimidazole -> H+ + Nicotinate + N1-(5-Phospho-alpha-D-ribosyl)-5,6-dimethylbenzimidazole  (cytosol)
   Genes: unknown gene

10. R04594 (R_rxn03150), EC 3.1.3.73
   H2O + N1-(5-Phospho-alpha-D-ribosyl)-5,6-dimethylbenzimidazole -> Phosphate + N1-(alpha-D-ribosyl)-5,6-dimethylbenzimidazole  (cytosol)
   Genes: unknown gene

11. R05223 (R_rxn03538), EC 2.7.8.26
   N1-(alpha-D-ribosyl)-5,6-dimethylbenzimidazole + Adenosine-GDP-cobinamide -> H+ + GMP + Adenosylcobalamin  (cytosol)
   Genes: unknown gene

12. Uroporphyrinogen I carboxy lyase (R_rxn03384), EC 4.1.1.37
   4 H+ + Uroporphyrinogen I(8-) -> 4 CO2 + Coproporphyrinogen I  (cytosol)
   Genes: Glutamicibacter_sp._S15_bc15__testmultiplegenomes.RAST.CDS.3037

13. ATP cobinamide Cobeta adenosyltransferase (R_rxn05029), EC 2.5.1.17
   ATP + H+ + Cobinamide -> Inorganic triphosphate + Adenosyl cobinamide  (cytosol)
   Genes: unknown gene

14. R05221 (R_rxn03536), EC 2.7.1.156
   ATP + Adenosyl cobinamide -> H+ + ADP + Adenosyl cobinamide phosphate  (cytosol)
   Genes: unknown gene

15. R05222 (R_rxn03537), EC 2.7.7.62
   GTP + Adenosyl cobinamide phosphate -> H+ + Diphosphate + Adenosine-GDP-cobinamide  (cytosol)
   Genes: unknown gene

16. protoheme IX farnesyltransferase (R_rxn05120), EC 2.5.1.-
   H2O + Farnesyl diphosphate + Protoheme -> H+ + Diphosphate + Heme O  (cytosol)
   Genes: Glutamicibacter_sp._S15_bc15__testmultiplegenomes.RAST.CDS.2763

17. protoporphyrinogen oxidase (R_rxn20627), EC 1.3.3.4
   3 O2 + Protoporphyrinogen IX -> 3 Hydrogen peroxide + Protoporphyrin  (cytosol)
   Genes: Glutamicibacter_sp._S15_bc15__testmultiplegenomes.RAST.CDS.3036

Genes: Glutamicibacter_sp._S15_bc15__testmultiplegenomes.RAST.CDS.3030, Glutamicibacter_sp._S15_bc15__testmultiplegenomes.RAST.CDS.3032, Glutamicibacter_sp._S15_bc15__testmultiplegenomes.RAST.CDS.3029, Glutamicibacter_sp._S15_bc15__testmultiplegenomes.RAST.CDS.3028, Glutamicibacter_sp._S15_bc15__testmultiplegenomes.RAST.CDS.2720, Glutamicibacter_sp._S15_bc15__testmultiplegenomes.RAST.CDS.3638, Glutamicibacter_sp._S15_bc15__testmultiplegenomes.RAST.CDS.3637, Glutamicibacter_sp._S15_bc15__testmultiplegenomes.RAST.CDS.3031, Glutamicibacter_sp._S15_bc15__testmultiplegenomes.RAST.CDS.3037, Glutamicibacter_sp._S15_bc15__testmultiplegenomes.RAST.CDS.3036, Glutamicibacter_sp._S15_bc15__testmultiplegenomes.RAST.CDS.2763